AGORA2 Escherichia coli CB7326: Nitrogen metabolism
Organism: Escherichia coli CB7326
7 reactions and 6 genes.

1. carbamate hydro-lyase, EC 4.2.1.104
   Cyanate + Water -> Carbamate  (cytosol)
   Genes: ECCB7326_RS01970 or WP_000616247.1

2. carbamate hydro-lyase, EC 4.2.1.104
   Carbamate + 2 proton <-> Carbon dioxide + Ammonium  (cytosol)
   Genes: WP_000616247.1 or ECCB7326_RS01970

3. Cyanate C-N-lyase
   Cyanate + proton + Bicarbonate <-> Carbamate + Carbon dioxide  (cytosol)
   Genes: ECCB7326_RS01970 or WP_000616247.1

4. NADH:hydroxylamine oxidoreductase
   Water + Nicotinamide adenine dinucleotide + Ammonium <-> 2 proton + Hydroxylamine + Nicotinamide adenine dinucleotide - reduced  (cytosol)
   Genes: ECCB7326_RS05030 or WP_000458817.1

5. nitric oxide dioxygenase, EC 1.14.12.17
   Nicotinamide adenine dinucleotide - reduced + 2 Nitric oxide + 2 O2 -> proton + Nicotinamide adenine dinucleotide + 2 Nitrate  (cytosol)
   Genes: 1005559.3.3318_88.peg

6. nitric oxide dioxygenase, EC 1.14.12.17
   Nicotinamide adenine dinucleotide phosphate - reduced + 2 Nitric oxide + 2 O2 -> proton + Nicotinamide adenine dinucleotide phosphate + 2 Nitrate  (cytosol)
   Genes: 1005559.3.3318_88.peg

7. Ureidoglycolate hydrolase, EC 3.5.3.19
   Water + 2 proton + (-)-Ureidoglycolate -> Carbon dioxide + glyoxylate + 2 Ammonium  (cytosol)
   Genes: ECCB7326_RS02865

Genes: ECCB7326_RS01970, WP_000616247.1, ECCB7326_RS05030, WP_000458817.1, 1005559.3.3318_88.peg, ECCB7326_RS02865